Rhodosporidium toruloides-GEM_v1.3.0 (ranaabarghout/kinGEMs): Folate biosynthesis
Organism: Rhodotorula toruloides NP11
12 reactions and 8 genes.
The model file names no subsystems; reactions are grouped by the subsystem or pathway that their identifiers have in BiGG, VMH, KEGG or MetaCyc, so a group may be only a fragment of its pathway.

1. 4-amino-4-deoxychorismate synthase, EC 2.6.1.85
   chorismate + L-glutamine → 4-amino-4-deoxychorismate + L-glutamate  (cytoplasm)
   Genes: RHTO_01811
   Note: Included by getModelFromHomology

2. dihydrofolate synthase, EC 6.3.2.12
   7,8-dihydropteroate + ATP + L-glutamate → ADP + dihydrofolic acid + H+ + phosphate  (cytoplasm)
   Genes: RHTO_03440
   Note: Included by getModelFromHomology

3. dihydrofolate reductase, EC 1.5.1.3
   dihydrofolic acid + H+ + NADPH → NADP(+) + THF  (cytoplasm)
   Genes: RHTO_02268
   Note: Included by getModelFromHomology

4. tetrahydrofolate:L-glutamate gamma-ligase (ADP-forming), EC 6.3.2.17
   ATP + L-glutamate + THF → 5,6,7,8-tetrahydrofolyl-L-glutamic acid + ADP + H+ + phosphate  (cytoplasm)
   Genes: RHTO_03440 or RHTO_05405
   Note: Included by getModelFromHomology

5. dihydrofolate reductase, EC 1.5.1.3
   dihydrofolic acid + H+ + NADPH → NADP(+) + THF  (mitochondrion)
   Genes: RHTO_02268
   Note: Included by getModelFromHomology

6. dihydroneopterin aldolase, EC 2.5.1.15, 2.7.6.3, 4.1.2.25
   7,8-dihydroneopterin → 2-amino-6-(hydroxymethyl)-7,8-dihydropteridin-4-ol + glycolaldehyde  (mitochondrion)
   Genes: RHTO_00942
   Note: Included by getModelFromHomology

7. 2-amino-4-hydroxy-6-hydroxymethyldihydropteridine diphosphokinase, EC 2.5.1.15, 2.7.6.3, 4.1.2.25
   2-amino-6-(hydroxymethyl)-7,8-dihydropteridin-4-ol + ATP → (2-amino-4-hydroxy-7,8-dihydropteridin-6-yl)methyl trihydrogen diphosphate + AMP + H+  (mitochondrion)
   Genes: RHTO_00942
   Note: Included by getModelFromHomology

8. dihydropteroate synthase, EC 2.5.1.15, 2.7.6.3, 4.1.2.25
   (2-amino-4-hydroxy-7,8-dihydropteridin-6-yl)methyl trihydrogen diphosphate + 4-aminobenzoate → 7,8-dihydropteroate + diphosphate  (mitochondrion)
   Genes: RHTO_00942
   Note: Included by getModelFromHomology

9. dihydropteroate synthase, EC 2.5.1.15, 2.7.6.3, 4.1.2.25
   2-amino-6-(hydroxymethyl)-7,8-dihydropteridin-4-ol + 4-aminobenzoate → 7,8-dihydropteroate + H2O  (mitochondrion)
   Genes: RHTO_00942
   Note: Included by getModelFromHomology

10. GTP cyclohydrolase I, EC 3.5.4.16
   GTP + H2O → 7,8-dihydroneopterin 3'-triphosphate + formate + H+  (cytoplasm)
   Genes: RHTO_06809
   Note: Included by getModelFromHomology

11. alkaline phosphatase (dihydroneopterin), EC 3.1.3.1, 3.1.3.54, 3.1.7.6
   7,8-dihydroneopterin 3'-triphosphate + 3 H2O → 7,8-dihydroneopterin + 2 H+ + 3 phosphate  (cytoplasm)
   Genes: RHTO_04438
   Note: Included by getModelFromHomology

12. GTP cyclohydrolase II, EC 3.5.4.25
   GTP + 3 H2O → 2,5-diamino-4-hydroxy-6-(5-phosphoribosylamino)pyrimidine + diphosphate + formate + 2 H+  (cytoplasm)
   Genes: RHTO_04953
   Note: Included by getModelFromHomology

Genes: RHTO_00942, RHTO_01811, RHTO_04438, RHTO_02268, RHTO_03440, RHTO_06809, RHTO_04953, RHTO_05405